Citrate cycle (TCA cycle) - Streptococcus dysgalactiae subsp. equisimilis ATCC 12394
KEGG pathway sdg00020
Organism: Streptococcus dysgalactiae subsp. equisimilis ATCC 12394 (Prokaryotes > Bacteria > Bacilli > Streptococcus)
The steps and any description are KEGG's general ones. This genome's genes are matched to them by orthology.
Class: Metabolism > Carbohydrate metabolism

Pyruvate oxidation, pyruvate => acetyl-CoA (module M00307, complete in this genome):
(1) Pyruvate + Thiamin diphosphate => 2-(alpha-Hydroxyethyl)thiamine diphosphate. Pyruvate + Thiamin diphosphate <=> 2-(alpha-Hydroxyethyl)thiamine diphosphate + CO2 (R00014, EC 1.2.4.1). Catalysed by pyruvate dehydrogenase E1 component subunit alpha: SDE12394_06540; pyruvate dehydrogenase E1 component subunit beta: SDE12394_06535.
(2) 2-(alpha-Hydroxyethyl)thiamine diphosphate + Enzyme N6-(lipoyl)lysine <=> [Dihydrolipoyllysine-residue acetyltransferase] S-acetyldihydrolipoyllysine + Thiamin diphosphate (R03270, EC 1.2.4.1). Catalysed by pyruvate dehydrogenase E1 component subunit alpha: SDE12394_06540; pyruvate dehydrogenase E1 component subunit beta: SDE12394_06535.
(3) [Dihydrolipoyllysine-residue acetyltransferase] S-acetyldihydrolipoyllysine <=> Acetyl-CoA + Enzyme N6-(dihydrolipoyl)lysine. Acetyl-CoA + Enzyme N6-(dihydrolipoyl)lysine <=> CoA + [Dihydrolipoyllysine-residue acetyltransferase] S-acetyldihydrolipoyllysine (R02569, EC 2.3.1.12). Catalysed by pyruvate dehydrogenase E2 component (dihydrolipoyllysine-residue acetyltransferase): SDE12394_06530.
* Alternative to steps 1-3: Pyruvate => Acetyl-CoA. Pyruvate + CoA + NAD+ <=> Acetyl-CoA + CO2 + NADH + H+ (R00209, EC 1.2.1.104). Catalysed by pyruvate dehydrogenase E1 component subunit alpha: SDE12394_06540; pyruvate dehydrogenase E1 component subunit beta: SDE12394_06535; dihydrolipoyl dehydrogenase: SDE12394_06520; pyruvate dehydrogenase E2 component (dihydrolipoyllysine-residue acetyltransferase): SDE12394_06530. Alternatively: 2 Reduced ferredoxin + Acetyl-CoA + CO2 + 2 H+ <=> 2 Oxidized ferredoxin + Pyruvate + CoA (R01196, EC 1.2.7.1). Catalysed by pyruvate-ferredoxin/flavodoxin oxidoreductase: SDE12394_09935. Alternatively: Pyruvate + CoA + Oxidized flavodoxin <=> Acetyl-CoA + CO2 + Reduced flavodoxin (R10866, EC 1.2.8.1). Catalysed by pyruvate-ferredoxin/flavodoxin oxidoreductase: SDE12394_09935.
(4) Enzyme N6-(dihydrolipoyl)lysine <=> Enzyme N6-(lipoyl)lysine. Enzyme N6-(dihydrolipoyl)lysine + NAD+ <=> Enzyme N6-(lipoyl)lysine + NADH + H+ (R07618, EC 1.8.1.4). Catalysed by dihydrolipoyl dehydrogenase: SDE12394_06520.

Modules complete in this genome:
* Pyruvate oxidation, pyruvate => acetyl-CoA (M00307)
